Histidine metabolism - Micromonospora sp. FIMYZ51
KEGG pathway micf00340
Organism: Micromonospora sp. FIMYZ51 (Prokaryotes > Bacteria > Actinomycetota > Micromonospora)
The steps and any description are KEGG's general ones. This genome's genes are matched to them by orthology.
Only part of this genome's gene assignments is listed here.
Class: Metabolism > Amino acid metabolism

Histidine biosynthesis, PRPP => histidine (module M00026, complete in this genome):
1. 5-Phospho-alpha-D-ribose 1-diphosphate <=> 1-(5-Phospho-D-ribosyl)-ATP. 1-(5-Phospho-D-ribosyl)-ATP + Diphosphate <=> ATP + 5-Phospho-alpha-D-ribose 1-diphosphate (R01071, EC 2.4.2.17). Catalysed by ATP phosphoribosyltransferase: hisG (QQG74_12180).
2. 1-(5-Phospho-D-ribosyl)-ATP => Phosphoribosyl-AMP. Reaction R04035.
3. Phosphoribosyl-AMP => 5-(5-Phospho-D-ribosylaminoformimino)-1-(5-phosphoribosyl)-imidazole-4-carboxamide. Phosphoribosyl-AMP + H2O <=> 5-(5-Phospho-D-ribosylaminoformimino)-1-(5-phosphoribosyl)-imidazole-4-carboxamide (R04037, EC 3.5.4.19). Catalysed by phosphoribosyl-AMP cyclohydrolase: hisI (QQG74_23250).
4. 5-(5-Phospho-D-ribosylaminoformimino)-1-(5-phosphoribosyl)-imidazole-4-carboxamide <=> N-(5'-Phospho-D-1'-ribulosylformimino)-5-amino-1-(5''-phospho-D-ribosyl)-4-imidazolecarboxamide (R04640, EC 5.3.1.16). Catalysed by phosphoribosyl isomerase A: priA (QQG74_23330).
5. N-(5'-Phospho-D-1'-ribulosylformimino)-5-amino-1-(5''-phospho-D-ribosyl)-4-imidazolecarboxamide => D-erythro-1-(Imidazol-4-yl)glycerol 3-phosphate. N-(5'-Phospho-D-1'-ribulosylformimino)-5-amino-1-(5''-phospho-D-ribosyl)-4-imidazolecarboxamide + L-Glutamine <=> D-erythro-1-(Imidazol-4-yl)glycerol 3-phosphate + 1-(5'-Phosphoribosyl)-5-amino-4-imidazolecarboxamide + L-Glutamate (R04558, EC 4.3.2.10). Catalysed by imidazole glycerol-phosphate synthase subunit HisF: hisF (QQG74_23325); imidazole glycerol-phosphate synthase subunit HisH: hisH (QQG74_23340).
6. D-erythro-1-(Imidazol-4-yl)glycerol 3-phosphate => 3-(Imidazol-4-yl)-2-oxopropyl phosphate. D-erythro-1-(Imidazol-4-yl)glycerol 3-phosphate <=> 3-(Imidazol-4-yl)-2-oxopropyl phosphate + H2O (R03457, EC 4.2.1.19). Catalysed by imidazoleglycerol-phosphate dehydratase: hisB (QQG74_23350).
7. 3-(Imidazol-4-yl)-2-oxopropyl phosphate <=> L-Histidinol phosphate. Reaction R03243.
8. L-Histidinol phosphate => L-Histidinol. L-Histidinol phosphate + H2O <=> L-Histidinol + Orthophosphate (R03013, EC 3.1.3.15). Catalysed by histidinol-phosphatase: hisN (QQG74_26890).
9. L-Histidinol => L-Histidinal. L-Histidinol + NAD+ <=> L-Histidinal + NADH + H+ (R03012, EC 1.1.1.23). Catalysed by histidinol dehydrogenase: hisD (QQG74_23360).
10. L-Histidinal => L-Histidine. L-Histidinal + H2O + NAD+ <=> L-Histidine + NADH + H+ (R01163, EC 1.1.1.23). Catalysed by histidinol dehydrogenase: hisD.

Ergothioneine biosynthesis, bacteria, histidine => ergothioneine (module M01062, partly present):
1. L-Glutamate + L-Cysteine => gamma-L-Glutamyl-L-cysteine. ATP + L-Glutamate + L-Cysteine <=> ADP + Orthophosphate + gamma-L-Glutamyl-L-cysteine (R00894, EC 6.3.2.2). Catalysed by glutamate---cysteine ligase: egtA (QQG74_18725).
2. New starting compound: L-Histidine => Hercynine. L-Histidine + 3 S-Adenosyl-L-methionine + H+ <=> Hercynine + 3 S-Adenosyl-L-homocysteine (R01169, EC 2.1.1.44). Catalysed by L-histidine Nalpha-methyltransferase: egtD (QQG74_18710).
3. gamma-L-Glutamyl-L-cysteine + Hercynine => gamma-L-Glutamyl-S-(hercyn-2-yl)-L-cysteine S-oxide. Hercynine + gamma-L-Glutamyl-L-cysteine + Oxygen <=> gamma-L-Glutamyl-S-(hercyn-2-yl)-L-cysteine S-oxide + H2O (R11013, EC 1.14.99.50). Catalysed by gamma-glutamyl hercynylcysteine S-oxide synthase: egtB (QQG74_18720).
4. gamma-L-Glutamyl-S-(hercyn-2-yl)-L-cysteine S-oxide => S-(Hercyn-2-yl)-L-cysteine S-oxide. gamma-L-Glutamyl-S-(hercyn-2-yl)-L-cysteine S-oxide + H2O <=> S-(Hercyn-2-yl)-L-cysteine S-oxide + L-Glutamate (R11021, EC 3.5.1.118). Catalysed by gamma-glutamyl hercynylcysteine S-oxide hydrolase: egtC (QQG74_18715).
5. S-(Hercyn-2-yl)-L-cysteine S-oxide => Ergothioneine. Reaction R11023.

Histidine degradation, histidine => N-formiminoglutamate => glutamate (module M00045, partly present):
1. L-Histidine => Urocanate. L-Histidine <=> Urocanate + Ammonia (R01168, EC 4.3.1.3). Catalysed by histidine ammonia-lyase: hutH (QQG74_06120).
2. Urocanate => 4-Imidazolone-5-propanoate. 4-Imidazolone-5-propanoate <=> Urocanate + H2O (R02914, EC 4.2.1.49). Catalysed by urocanate hydratase: hutU (QQG74_06140).
3. 4-Imidazolone-5-propanoate => N-Formimino-L-glutamate. 4-Imidazolone-5-propanoate + H2O <=> N-Formimino-L-glutamate (R02288, EC 3.5.2.7). Catalysed by imidazolonepropionase: hutI (QQG74_06125).
4. N-Formimino-L-glutamate => N-Formyl-L-glutamate. Reaction R02286.
5. N-Formyl-L-glutamate => L-Glutamate. Reaction R00525.

Further reactions:
- Imidazole-4-acetaldehyde => Imidazole-4-acetate. Imidazole-4-acetaldehyde + NAD+ + H2O <=> Imidazole-4-acetate + NADH + H+ (R04065, EC 1.2.1.3). Catalysed by aldehyde dehydrogenase (NAD+): QQG74_04265.
- N-Methylhistamine => Methylimidazole acetaldehyde. N-Methylhistamine + H2O + Oxygen <=> Methylimidazole acetaldehyde + Ammonia + Hydrogen peroxide (R04674, EC 1.4.3.4). Catalysed by monoamine oxidase: QQG74_17750.

Modules complete in this genome:
- Histidine biosynthesis, PRPP => histidine (M00026)
